Exchange/demand reaction in Bacteroides nov ERR2221405
Subsystem of AGORA2 Bacteroides nov ERR2221405, a genome-scale metabolic model of Bacteroides nov ERR2221405, version 2.01. It holds 124 reactions and 104 genes.

1. Demand for ATP, Cytosolic (DM_atp_c_)
   ATP + H2O -> ADP + H+ + phosphate  (cytosol)
   MetaNetX MNXR892

2. DNA replication (dreplication)
   -> DNA replication  (cytosol)
   Genes: ERR2221405.contigs.RAST.CDS.936 and unknown genes and ERR2221405.contigs.RAST.CDS.2225 and ERR2221405.contigs.RAST.CDS.2016 and ERR2221405.contigs.RAST.CDS.4424 and (ERR2221405.contigs.RAST.CDS.2399 or ERR2221405.contigs.RAST.CDS.1751 or ERR2221405.contigs.RAST.CDS.3797 or ERR2221405.contigs.RAST.CDS.1752 or ERR2221405.contigs.RAST.CDS.2241 or ERR2221405.contigs.RAST.CDS.4810 or ERR2221405.contigs.RAST.CDS.3556) and unknown gene and ERR2221405.contigs.RAST.CDS.3111 and ERR2221405.contigs.RAST.CDS.3106 and ERR2221405.contigs.RAST.CDS.1413 and ERR2221405.contigs.RAST.CDS.4740 and ERR2221405.contigs.RAST.CDS.2666 and ERR2221405.contigs.RAST.CDS.1931 and unknown genes and (ERR2221405.contigs.RAST.CDS.4898 or ERR2221405.contigs.RAST.CDS.343) and ERR2221405.contigs.RAST.CDS.3101 and (ERR2221405.contigs.RAST.CDS.2588 or ERR2221405.contigs.RAST.CDS.1625 or ERR2221405.contigs.RAST.CDS.1622) and unknown gene and ERR2221405.contigs.RAST.CDS.5063 and unknown gene and ERR2221405.contigs.RAST.CDS.4165

3. Protein biosynthesis (pbiosynthesis)
   -> Protein biosynthesis  (cytosol)
   Genes: unknown gene and ERR2221405.contigs.RAST.CDS.1878 and ERR2221405.contigs.RAST.CDS.1905 and ERR2221405.contigs.RAST.CDS.3228 and ERR2221405.contigs.RAST.CDS.1904 and ERR2221405.contigs.RAST.CDS.2018 and unknown gene and ERR2221405.contigs.RAST.CDS.594 and ERR2221405.contigs.RAST.CDS.1888 and ERR2221405.contigs.RAST.CDS.1915 and ERR2221405.contigs.RAST.CDS.847 and ERR2221405.contigs.RAST.CDS.3865 and ERR2221405.contigs.RAST.CDS.1896 and ERR2221405.contigs.RAST.CDS.1902 and ERR2221405.contigs.RAST.CDS.780 and ERR2221405.contigs.RAST.CDS.4752 and ERR2221405.contigs.RAST.CDS.937 and ERR2221405.contigs.RAST.CDS.1893 and ERR2221405.contigs.RAST.CDS.1903 and ERR2221405.contigs.RAST.CDS.1898 and unknown gene and ERR2221405.contigs.RAST.CDS.2648 and ERR2221405.contigs.RAST.CDS.4016 and ERR2221405.contigs.RAST.CDS.1892 and ERR2221405.contigs.RAST.CDS.4533 and ERR2221405.contigs.RAST.CDS.2322 and ERR2221405.contigs.RAST.CDS.1209 and ERR2221405.contigs.RAST.CDS.3873 and ERR2221405.contigs.RAST.CDS.1899 and ERR2221405.contigs.RAST.CDS.1876 and ERR2221405.contigs.RAST.CDS.1927 and ERR2221405.contigs.RAST.CDS.1901 and ERR2221405.contigs.RAST.CDS.3843 and ERR2221405.contigs.RAST.CDS.1966 and ERR2221405.contigs.RAST.CDS.3227 and ERR2221405.contigs.RAST.CDS.1890 and ERR2221405.contigs.RAST.CDS.1885 and ERR2221405.contigs.RAST.CDS.1914 and ERR2221405.contigs.RAST.CDS.1897 and ERR2221405.contigs.RAST.CDS.1922 and ERR2221405.contigs.RAST.CDS.2690 and ERR2221405.contigs.RAST.CDS.1891 and ERR2221405.contigs.RAST.CDS.1913 and ERR2221405.contigs.RAST.CDS.1907 and ERR2221405.contigs.RAST.CDS.3076 and ERR2221405.contigs.RAST.CDS.3844 and ERR2221405.contigs.RAST.CDS.3230 and ERR2221405.contigs.RAST.CDS.1879 and ERR2221405.contigs.RAST.CDS.3897 and ERR2221405.contigs.RAST.CDS.3077 and ERR2221405.contigs.RAST.CDS.4306 and ERR2221405.contigs.RAST.CDS.4014 and ERR2221405.contigs.RAST.CDS.1881 and ERR2221405.contigs.RAST.CDS.4076 and ERR2221405.contigs.RAST.CDS.3129 and ERR2221405.contigs.RAST.CDS.1880 and ERR2221405.contigs.RAST.CDS.1900 and ERR2221405.contigs.RAST.CDS.1886 and ERR2221405.contigs.RAST.CDS.2649 and ERR2221405.contigs.RAST.CDS.3175 and ERR2221405.contigs.RAST.CDS.4661 and unknown gene and ERR2221405.contigs.RAST.CDS.4015 and ERR2221405.contigs.RAST.CDS.1894 and ERR2221405.contigs.RAST.CDS.1330 and ERR2221405.contigs.RAST.CDS.1887 and ERR2221405.contigs.RAST.CDS.2647 and ERR2221405.contigs.RAST.CDS.3842 and ERR2221405.contigs.RAST.CDS.1889 and unknown genes and ERR2221405.contigs.RAST.CDS.3710 and ERR2221405.contigs.RAST.CDS.2082 and ERR2221405.contigs.RAST.CDS.1908 and ERR2221405.contigs.RAST.CDS.4687 and ERR2221405.contigs.RAST.CDS.1895 and ERR2221405.contigs.RAST.CDS.3760

4. RNA transcription (rtranscription)
   -> RNA transcription  (cytosol)
   Genes: ERR2221405.contigs.RAST.CDS.1877 and ERR2221405.contigs.RAST.CDS.277 and ERR2221405.contigs.RAST.CDS.918 and unknown genes and ERR2221405.contigs.RAST.CDS.1912 and unknown gene and ERR2221405.contigs.RAST.CDS.3107 and ERR2221405.contigs.RAST.CDS.2830 and unknown gene and ERR2221405.contigs.RAST.CDS.783 and ERR2221405.contigs.RAST.CDS.1910 and unknown gene

Boundary reactions, cytosol, leaves the system: 4-Hydroxy-benzyl alcohol; 5-deoxyribose.

Boundary reactions, extracellular space, both ways: meso-2,6-Diaminoheptanedioate; 4-Aminobenzoate; Acetate; Adenine; Adenosine; Adenosylcobalamin; L-alanine; L-arabinose; Arabinotriose; L-arginine; Arsenobetaine; L-asparagine; L-aspartate; Biotin; benzoate; Benzamide; calcium(2+); Cob(I)alamin; Cob(II)alamin; Cadmium; cholesterol; Citrate; Chloride; Carbon dioxide; Co2+; chromate; crotonobetaine; Cu2+; L-cysteine; Cytidine; 2-deoxyadenosine; Deoxycytidine; Deoxyguanosine; Deoxyinosine; Deoxyuridine; Fe2+; Fe3+; Folate; Formate; Fumarate; galactitol; D-Galacturonate; gamma-butyrobetaine; D-glucose; D-glucuronate; L-glutamine; L-glutamate; Glycine; glycine betaine; Glycerol; Guanosine; Oxidized glutathione; Guanine; proton; Hydrogen; Water; Hg2+; L-histidine; Hypoxanthine; L-isoleucine; Indole; Inosine; Isobutyrate, 2-Methylpropanoate; Isocaproate; Isovalerate, 3-Methylbutanoate; potassium; D-lactate; L-lactate; L-leucine; L-lysine; Maltose; L-methionine; magnesium; Mn2+; Menaquinone 8; Sodium; Nicotinate; Nicotinamide; Ammonium; Nitrate; O2; octadecanoate (n-C18:0); Ornithine; Orotate; Lead; L-phenylalanine; Protoheme; hydrogenphosphate; (R)-Pantothenate; Propionate; Diphosphate; L-proline; Putrescine; Pyridoxamine; Pyridoxal; Pyridoxal 5-phosphate; Pyridoxine; Pyruvate; Riboflavin; L-Rhamnose; L-serine; Siroheme; sulfate; Spermidine; Succinate; Thiamin; L-threonine; Thymidine; L-tryptophan; tetradecanoate (n-C14:0); L-tyrosine; uracil; Uridine; L-valine; Xanthine; aldehydo-D-xylose; Zinc.

Boundary reactions, cytosol, both ways: Produced biomass.

Genes: ERR2221405.contigs.RAST.CDS.936, ERR2221405.contigs.RAST.CDS.2225, ERR2221405.contigs.RAST.CDS.2016, ERR2221405.contigs.RAST.CDS.4424, ERR2221405.contigs.RAST.CDS.2399, ERR2221405.contigs.RAST.CDS.1751, ERR2221405.contigs.RAST.CDS.3797, ERR2221405.contigs.RAST.CDS.1752, ERR2221405.contigs.RAST.CDS.2241, ERR2221405.contigs.RAST.CDS.4810, ERR2221405.contigs.RAST.CDS.3556, ERR2221405.contigs.RAST.CDS.3111, ERR2221405.contigs.RAST.CDS.3106, ERR2221405.contigs.RAST.CDS.1413, ERR2221405.contigs.RAST.CDS.4740, ERR2221405.contigs.RAST.CDS.2666, ERR2221405.contigs.RAST.CDS.1931, ERR2221405.contigs.RAST.CDS.4898, ERR2221405.contigs.RAST.CDS.343, ERR2221405.contigs.RAST.CDS.3101, ERR2221405.contigs.RAST.CDS.2588, ERR2221405.contigs.RAST.CDS.1625, ERR2221405.contigs.RAST.CDS.1622, ERR2221405.contigs.RAST.CDS.5063, ERR2221405.contigs.RAST.CDS.4165, ERR2221405.contigs.RAST.CDS.1878, ERR2221405.contigs.RAST.CDS.1905, ERR2221405.contigs.RAST.CDS.3228, ERR2221405.contigs.RAST.CDS.1904, ERR2221405.contigs.RAST.CDS.2018, ERR2221405.contigs.RAST.CDS.594, ERR2221405.contigs.RAST.CDS.1888, ERR2221405.contigs.RAST.CDS.1915, ERR2221405.contigs.RAST.CDS.847, ERR2221405.contigs.RAST.CDS.3865, ERR2221405.contigs.RAST.CDS.1896, ERR2221405.contigs.RAST.CDS.1902, ERR2221405.contigs.RAST.CDS.780, ERR2221405.contigs.RAST.CDS.4752, ERR2221405.contigs.RAST.CDS.937, ERR2221405.contigs.RAST.CDS.1893, ERR2221405.contigs.RAST.CDS.1903, ERR2221405.contigs.RAST.CDS.1898, ERR2221405.contigs.RAST.CDS.2648, ERR2221405.contigs.RAST.CDS.4016, ERR2221405.contigs.RAST.CDS.1892, ERR2221405.contigs.RAST.CDS.4533, ERR2221405.contigs.RAST.CDS.2322, ERR2221405.contigs.RAST.CDS.1209, ERR2221405.contigs.RAST.CDS.3873, ERR2221405.contigs.RAST.CDS.1899, ERR2221405.contigs.RAST.CDS.1876, ERR2221405.contigs.RAST.CDS.1927, ERR2221405.contigs.RAST.CDS.1901, ERR2221405.contigs.RAST.CDS.3843, ERR2221405.contigs.RAST.CDS.1966, ERR2221405.contigs.RAST.CDS.3227, ERR2221405.contigs.RAST.CDS.1890, ERR2221405.contigs.RAST.CDS.1885, ERR2221405.contigs.RAST.CDS.1914, ERR2221405.contigs.RAST.CDS.1897, ERR2221405.contigs.RAST.CDS.1922, ERR2221405.contigs.RAST.CDS.2690, ERR2221405.contigs.RAST.CDS.1891, ERR2221405.contigs.RAST.CDS.1913, ERR2221405.contigs.RAST.CDS.1907, ERR2221405.contigs.RAST.CDS.3076, ERR2221405.contigs.RAST.CDS.3844, ERR2221405.contigs.RAST.CDS.3230, ERR2221405.contigs.RAST.CDS.1879, ERR2221405.contigs.RAST.CDS.3897, ERR2221405.contigs.RAST.CDS.3077, ERR2221405.contigs.RAST.CDS.4306, ERR2221405.contigs.RAST.CDS.4014, ERR2221405.contigs.RAST.CDS.1881, ERR2221405.contigs.RAST.CDS.4076, ERR2221405.contigs.RAST.CDS.3129, ERR2221405.contigs.RAST.CDS.1880, ERR2221405.contigs.RAST.CDS.1900, ERR2221405.contigs.RAST.CDS.1886, ERR2221405.contigs.RAST.CDS.2649, ERR2221405.contigs.RAST.CDS.3175, ERR2221405.contigs.RAST.CDS.4661, ERR2221405.contigs.RAST.CDS.4015, ERR2221405.contigs.RAST.CDS.1894, ERR2221405.contigs.RAST.CDS.1330, ERR2221405.contigs.RAST.CDS.1887, ERR2221405.contigs.RAST.CDS.2647, ERR2221405.contigs.RAST.CDS.3842, ERR2221405.contigs.RAST.CDS.1889, ERR2221405.contigs.RAST.CDS.3710, ERR2221405.contigs.RAST.CDS.2082, ERR2221405.contigs.RAST.CDS.1908, ERR2221405.contigs.RAST.CDS.4687, ERR2221405.contigs.RAST.CDS.1895, ERR2221405.contigs.RAST.CDS.3760, ERR2221405.contigs.RAST.CDS.1877, ERR2221405.contigs.RAST.CDS.277, ERR2221405.contigs.RAST.CDS.918, ERR2221405.contigs.RAST.CDS.1912, ERR2221405.contigs.RAST.CDS.3107, ERR2221405.contigs.RAST.CDS.2830, ERR2221405.contigs.RAST.CDS.783, ERR2221405.contigs.RAST.CDS.1910